One subsystem of Path2Models BMID000000141243, a genome-scale metabolic model of Pseudomonas aeruginosa (strain LESB58): 12 reactions and 9 genes.
The model assigns no subsystems; reactions are grouped by the KEGG pathway of their KEGG reaction, so a group may be only a fragment of its pathway. Arrows are two-way because the pipeline did not curate directions.

1. 4-carboxymethylenebut-2-en-4-olide lactonohydrolase, EC 3.1.1.45
   H2O + trans-dienelactone <-> H(+) + maleylacetate  (intracellular)
   Genes: PLES_24221 or MetaCyc_GHJW_2459_MONOMER or MetaCyc_GHJW_3460_MONOMER or MetaCyc_GHJW_3779_MONOMER
   KEGG R06838

2. 4-Carboxymethylenebut-2-en-4-olide lactonohydrolase, EC 3.1.1.45
   H2O + 4-carboxylatomethylenebut-2-en-4-olide <-> H(+) + maleylacetate  (intracellular)
   Genes: PLES_24221 or MetaCyc_GHJW_2459_MONOMER or MetaCyc_GHJW_3460_MONOMER or MetaCyc_GHJW_3779_MONOMER
   KEGG R03893

3. catechol:oxygen 1,2-oxidoreductase, EC 1.13.11.1
   2 H(+) + 2-chloro-cis,cis-muconate(2-) <-> 3-chlorocatechol + dioxygen  (intracellular)
   Genes: PLES_27881
   KEGG R06839

4. catechol:oxygen 1,2-oxidoreductase, EC 1.13.11.1
   H(+) + 2,3,5-trichloro-cis,cis-muconate(2-) <-> dioxygen + 3,4,6-trichlorocatechol  (intracellular)
   Genes: PLES_27881
   KEGG R06833

5. R04258, EC 1.13.11.1
   2 H(+) + 3-chloro-cis,cis-muconate(2-) <-> 4-chlorocatechol + dioxygen  (intracellular)
   Genes: PLES_27881
   KEGG R04258

6. tetrachlorocatechol:oxygen 1,2-oxidoreductase, EC 1.13.11.1
   H(+) + tetrachloro-cis,cis-muconate(2-) <-> dioxygen + tetrachlorocatechol  (intracellular)
   Genes: PLES_27881
   KEGG R09134

7. 4-carboxymethylenebut-2-en-4-olide lactonohydrolase, EC 3.1.1.45
   H2O + 2,5-dichloro-trans-dienelactone <-> H(+) + 2,5-dichloro-4-oxohex-2-enedioate(2-)  (intracellular)
   Genes: PLES_24221
   KEGG R06835

8. R05511, EC 3.1.1.45
   H2O + cis-2-chloro-4-carboxylatomethylenebut-2-en-1,4-olide <-> H(+) + 2-chloromaleylacetate  (intracellular)
   Genes: PLES_24221
   KEGG R05511

9. R05390, EC 5.5.1.1
   H(+) + 3-chloro-cis,cis-muconate(2-) <-> CO(2) + Cl(-) + protoanemonin  (intracellular)
   Genes: PLES_27861
   KEGG R05390

10. Protoanemonin lactonohydrolase, EC 3.1.1.45
   H2O + protoanemonin <-> H(+) + cis-Acetylacrylate  (intracellular)
   Genes: PLES_24221
   KEGG R05510

11. Chloroacetic acid halidohydrolase, EC 3.8.1.10, 3.8.1.2, 3.8.1.3, 3.8.1.9
   H(+) + glycolate + Cl(-) <-> chloroacetate + H2O  (intracellular)
   Genes: PLES_32351 or PLES_45321 or MetaCyc_GHJW_4591_MONOMER
   KEGG R05287

12. 2,3,5-trichlorodienelactone lactonohydrolase, EC 3.1.1.45
   H2O + 2,3,5-Trichlorodienelactone <-> H(+) + 2,3,5-trichloromaleylacetic acid  (intracellular)
   Genes: PLES_24221
   KEGG R09136

Genes: PLES_24221, MetaCyc_GHJW_2459_MONOMER, MetaCyc_GHJW_3460_MONOMER, MetaCyc_GHJW_3779_MONOMER, PLES_27881, PLES_32351, PLES_45321, MetaCyc_GHJW_4591_MONOMER, PLES_27861

Subsystem: Chlorocyclohexane and chlorobenzene degradation